Plant polysaccharide degradation in Lactobacillus acidophilus ATCC 4796
Subsystem of AGORA 1.03 Lactobacillus acidophilus ATCC 4796, a genome-scale metabolic model of Lactobacillus acidophilus ATCC 4796. It holds 9 reactions and 7 genes.

1. Beta-2-1 fructan degradation, extracellular (KESTOASEe)
   2 H2O + Kestose (2 fru, 1 glc inulin-type fructo-oligosaccharide) -> 2 D-Fructose + D-glucose  (extracellular space)

2. Beta-2-1 fructan degradation, extracellular (KESTOPTASEe)
   4 H2O + Kestopentaose (4 fru, 1 glc inulin-type fructo-oligosaccharide) -> 4 D-Fructose + D-glucose  (extracellular space)

3. Beta-2-1 fructan degradation, extracellular (KESTOTTRASEe)
   3 H2O + Kestotetraose (3 fru, 1 glc inulin-type fructo-oligosaccharide) -> 3 D-Fructose + D-glucose  (extracellular space)

4. Alpha-galactosidase (EC 3.2.1.22) (MANA4)
   H2O + mannotriose (beta-1,4) <-> D-Galactose + Melibiose  (cytosol)
   Genes: 525306.3.peg.1132 or 525306.3.peg.691

5. a-galactosidase (stachyose) (STYSGH)
   H2O + Stachyose <-> D-Galactose + Raffinose  (cytosol)
   Genes: 525306.3.peg.1132 or 525306.3.peg.691

6. Raffinose galactohydrolase (RAFGH), EC 3.2.1, 3.2.1.22
   H2O + Raffinose -> D-Galactose + Sucrose  (cytosol)
   Genes: 525306.3.peg.1132 or 525306.3.peg.691

7. sucrose hydrolyzing enzyme (SUCR), EC 2.4.1.10, 2.4.1.4, 2.4.1.9
   H2O + Sucrose -> D-Fructose + D-glucose  (cytosol)
   Genes: 525306.3.peg.1686

8. raffinose hydrolyzing enzyme (RAFH), EC 3.2.1.26
   H2O + Raffinose -> D-Fructose + Melibiose  (cytosol)
   Genes: 525306.3.peg.1488 or 525306.3.peg.193 or (525306.3.peg.689 and 525306.3.peg.690)

9. a-galactosidase (melibiose) (GALS3), EC 3.2.1.22
   H2O + Melibiose -> D-Galactose + D-glucose  (cytosol)
   Genes: 525306.3.peg.1132 or 525306.3.peg.691

Genes: 525306.3.peg.1132, 525306.3.peg.691, 525306.3.peg.1488, 525306.3.peg.193, 525306.3.peg.689, 525306.3.peg.690, 525306.3.peg.1686